Lysine degradation in Nocardia brasiliensis ATCC 700358
Subsystem of Path2Models BMID000000142082, a genome-scale metabolic model of Nocardia brasiliensis ATCC 700358. It holds 6 reactions and 34 genes.
The model assigns no subsystems; reactions are grouped by the KEGG pathway of their KEGG reaction, so a group may be only a fragment of its pathway. Arrows are two-way because the pipeline did not curate directions.

reaction | equation | compartment | EC | gene rule | PMID
(S)-3-Hydroxybutanoyl-CoA:NAD+ oxidoreductase | H(+) + NADH(2-) + acetoacetyl-CoA(4-) ⇌ (S)-3-hydroxybutanoyl-CoA(4-) + NAD(+) | intracellular | 1.1.1.157, 1.1.1.211, 1.1.1.35 | O3I_001385 or O3I_018995 or O3I_022790 or O3I_039165 | -
(S)-3-Hydroxybutanoyl-CoA hydro-lyase | H2O + crotonoyl-CoA(4-) ⇌ (S)-3-hydroxybutanoyl-CoA(4-) | intracellular | 4.2.1.-, 4.2.1.116, 4.2.1.17, 4.2.1.55 | O3I_001385 or O3I_002090 or O3I_002770 or O3I_002830 or O3I_002925 or O3I_003790 or O3I_006105 or O3I_006115 or O3I_010045 or O3I_029395 or O3I_032210 or O3I_037745 or O3I_039970 or O3I_040575 | -
Butanoyl-CoA:(acceptor) 2,3-oxidoreductase | H(+) + NADH(2-) + crotonoyl-CoA(4-) ⇌ butanoyl-CoA + NAD(+) | intracellular | 1.3.1.44, 1.3.8.1, 1.3.99.2 | O3I_017835 or O3I_022680 or O3I_024075 or O3I_024515 | -
Acetyl-CoA:acetyl-CoA C-acetyltransferase | CoA + acetoacetyl-CoA(4-) ⇌ 2 acetyl-CoA(4-) | intracellular | 2.3.1.16, 2.3.1.9 | O3I_001380 or O3I_002800 or O3I_002865 or O3I_002885 or O3I_003935 or O3I_006345 or O3I_014030 or O3I_014315 or O3I_036515 or O3I_040580 or O3I_040660 | -
Glutaryl-CoA:(acceptor) 2,3-oxidoreductase (decarboxylating) | CO(2) + crotonoyl-CoA(4-) + a reduced electron-transfer flavoprotein ⇌ Electron-transferring flavoprotein + glutaryl-CoA(5-) | intracellular | 1.3.8.6, 1.3.99.7 | O3I_036465 | -
Glutaryl-CoA:dihydrolipoamide S-succinyltransferase | dihydrolipoylprotein + glutaryl-CoA(5-) ⇌ CoA + [Dihydrolipoyllysine-residue succinyltransferase] S-glutaryldihydrolipoyllysine | intracellular | 2.3.1.61 | O3I_011310 | -

Genes: O3I_001385, O3I_018995, O3I_022790, O3I_039165, O3I_002090, O3I_002770, O3I_002830, O3I_002925, O3I_003790, O3I_006105, O3I_006115, O3I_010045, O3I_029395, O3I_032210, O3I_037745, O3I_039970, O3I_040575, O3I_001380, O3I_002800, O3I_002865, O3I_002885, O3I_003935, O3I_006345, O3I_014030, O3I_014315, O3I_036515, O3I_040580, O3I_040660, O3I_036465, O3I_011310, O3I_017835, O3I_022680, O3I_024075, O3I_024515